Pentose and glucuronate interconversions in Lactobacillus oris F0423
Subsystem of AGORA 1.03 Lactobacillus oris F0423, a genome-scale metabolic model of Lactobacillus oris F0423. It holds 6 reactions and 14 genes.

1. L-arabinitol:NADP oxidoreductase
   L-arabinitol + NADP+ <=> L-arabinose + H+ + NADPH  (cytosol)
   Genes: g.28499.CDS.20 or g.28499.CDS.474 or g.28499.CDS.1603 or g.28499.CDS.520 or g.28499.CDS.1016 or g.28499.CDS.791

2. L-arabinose isomerase, EC 5.3.1.4, 5.3.1.5
   L-arabinose <=> L-Ribulose  (cytosol)
   Genes: g.28499.CDS.1393

3. L-ribulose-5-phosphate 3-epimerase
   L-Ribulose 5-phosphate <=> L-Xylulose 5-phosphate  (cytosol)
   Genes: 944562.4.peg.1397

4. L-ribulose-phosphate 4-epimerase, EC 5.1.3.4
   L-Ribulose 5-phosphate <=> D-xylulose 5-phosphate(2-)  (cytosol)
   Genes: g.28499.CDS.1127 or g.28499.CDS.1611

5. Rhamnulose-1-phosphate aldolase (xylulose-1-phosphate)
   L-Xylulose 1-phosphate => Dihydroxyacetone phosphate + glycolaldehyde  (cytosol)
   Genes: g.28499.CDS.1353

6. xylose isomerase, EC 5.3.1.5
   aldehydo-D-xylose <=> D-xylulose  (cytosol)
   Genes: g.28499.CDS.1757 or (g.28499.CDS.1100 or g.28499.CDS.1887)

Genes: g.28499.CDS.20, g.28499.CDS.474, g.28499.CDS.1603, g.28499.CDS.520, g.28499.CDS.1016, g.28499.CDS.791, g.28499.CDS.1393, 944562.4.peg.1397, g.28499.CDS.1127, g.28499.CDS.1611, g.28499.CDS.1353, g.28499.CDS.1757, g.28499.CDS.1100, g.28499.CDS.1887